# Cardiolipin Biosynthesis CL(a-13:0/a-25:0/a-13:0/i-20:0) (SMP0044966, PW045870)

Organism: Homo sapiens
Category: Disease

## Steps
1. NADH + Dihydroxyacetone phosphate + Hydrogen Ion => NAD + Glycerol 3-phosphate; enzyme: Glycerol-3-phosphate dehydrogenase [NAD(+)], cytoplasmic (GPD1)
2. Anteisotridecanoyl-CoA + Glycerol 3-phosphate => Coenzyme A + LPA(a-13:0/0:0); enzyme: Glycerol-3-phosphate acyltransferase 1, mitochondrial (GPAM)
3. Anteisopentacosanoyl-CoA + LPA(a-13:0/0:0) => Coenzyme A + PA(a-13:0/a-25:0); enzyme: 1-acyl-sn-glycerol-3-phosphate acyltransferase epsilon (AGPAT5)
4. Cytidine triphosphate + PA(a-13:0/a-25:0) => CDP-DG(a-13:0/a-25:0) + Pyrophosphate; enzyme: Phosphatidate cytidylyltransferase 2 (CDS2); EC 2.7.7.41
5. CDP-DG(a-13:0/a-25:0) + Glycerol 3-phosphate => PGP(a-13:0/a-25:0) + Cytidine monophosphate; enzyme: CDP-diacylglycerol--glycerol-3-phosphate 3-phosphatidyltransferase, mitochondrial (PGS1); EC 2.7.8.5
6. PGP(a-13:0/a-25:0) + Water => PG(a-13:0/a-25:0) + Phosphate; enzyme: Phosphatidylglycerophosphatase and protein-tyrosine phosphatase 1 (PTPMT1)
7. CDP-DG(a-13:0/i-20:0) + PG(a-13:0/a-25:0) => Cytidine monophosphate + CL(a-13:0/a-25:0/a-13:0/i-20:0); enzyme: Cardiolipin synthase (CRLS1)

## Linked pathways
Glycolysis via Dihydroxyacetone phosphate

## Proteins
Phosphatidate cytidylyltransferase 2 (CDS2, O95674); Cardiolipin synthase (CRLS1, Q9UJA2); CDP-diacylglycerol--glycerol-3-phosphate 3-phosphatidyltransferase, mitochondrial (PGS1, Q32NB8); Glycerol-3-phosphate acyltransferase 1, mitochondrial (GPAM, Q9HCL2); Glycerol-3-phosphate dehydrogenase [NAD(+)], cytoplasmic (GPD1, P21695); Phosphatidylglycerophosphatase and protein-tyrosine phosphatase 1 (PTPMT1, Q8WUK0); 1-acyl-sn-glycerol-3-phosphate acyltransferase epsilon (AGPAT5, Q9NUQ2)

## Metabolites
Anteisopentacosanoyl-CoA; Anteisotridecanoyl-CoA; CDP-DG(a-13:0/a-25:0); CDP-DG(a-13:0/i-20:0); CL(a-13:0/a-25:0/a-13:0/i-20:0); Coenzyme A; Cytidine monophosphate; Cytidine triphosphate; Dihydroxyacetone phosphate; Glycerol 3-phosphate; Hydrogen Ion; LPA(a-13:0/0:0); NAD; NADH; PA(a-13:0/a-25:0); PG(a-13:0/a-25:0); PGP(a-13:0/a-25:0); Phosphate; Pyrophosphate; Water

## Summary
Cardiolipin (CL) is an important component of the inner mitochondrial membrane where it constitutes about 20% of the total lipid composition. It is essential for the optimal function of numerous enzymes that are involved in mitochondrial energy metabolism. (Wikipedia) Cardiolipin biosynthesis occurs mainly in the mitochondria, but there also exists an alternative synthesis route for CDP-diacylglycerol that takes place in the endoplasmic reticulum. This second route may supplement this pathway. All membrane-localized enzymes are coloured dark green in the image. First, dihydroxyacetone phosphate (or glycerone phosphate) from glycolysis is used by the cytosolic enzyme glycerol-3-phosphate dehydrogenase [NAD(+)] to synthesize sn-glycerol 3-phosphate. Second, the mitochondrial outer membrane enzyme glycerol-3-phosphate acyltransferase esterifies an acyl-group to the sn-1 position of sn-glycerol 3-phosphate to form 1-acyl-sn-glycerol 3-phosphate (lysophosphatidic acid or LPA). Third, the enzyme 1-acyl-sn-glycerol-3-phosphate acyltransferase converts LPA into phosphatidic acid (PA or 1,2-diacyl-sn-glycerol 3-phosphate) by esterifying an acyl-group to the sn-2 position of the glycerol backbone. PA is then transferred to the inner mitochondrial membrane to continue cardiolipin synthesis. Fourth, magnesium-dependent phosphatidate cytidylyltransferase catalyzes the conversion of PA into CDP-diacylglycerol. Fifth, CDP-diacylglycerol--glycerol-3-phosphate 3-phosphatidyltransferase synthesizes phosphatidylglycerophosphate (PGP). Sixth, phosphatidylglycerophosphatase and protein-tyrosine phosphatase dephosphorylates PGP to form phosphatidylglycerol (PG). Last, cardiolipin synthase catalyzes the synthesis of cardiolipin by transferring a phosphatidyl group from a second CDP-diacylglycerol to PG. It requires a divalent metal cation cofactor. Newly synthesized cardiolipins undergo remodeling, a process carried out by the enzyme tafazzin. A mutated tafazzin gene disrupts this post-synthetic remodeling and causes Barth syndrome (BTHS), an X-linked human disease (PMID: 16973164). BTHS patients seem to lack acyl specificity and consequently, many potential cardiolipin species can exist (PMID: 16226238).

## References
PMID 16678169, PMID 21173190, PMID 22409430, PMID 18238778, PMID 16460752, PMID 24549054, PMID 7772607, PMID 14702039, PMID 17974005